Fructose and mannose metabolism in Bacteroides sp. An19 & An51A & An269 & An279 & CAG:702 (metagenomic species pangenome msp_0349)
Subsystem of Gut microbiome atlas model msp_0349, a genome-scale metabolic model of Bacteroides sp. An19 & An51A & An269 & An279 & CAG:702 (metagenomic species pangenome msp_0349). It holds 14 reactions.
The model file names no subsystems; reactions are grouped by the subsystem or pathway that their identifiers have in BiGG, VMH, KEGG or MetaCyc, so a group may be only a fragment of its pathway.

1. alpha-D-Glucose:NADP+ 1-oxidoreductase (rxn01310), EC 1.1.1.21
   NADPH + D-Glucose + H+ -> NADP + Sorbitol  (cytosol)

2. rxn01619, EC 4.1.2.-
   2-Dehydro-3-deoxy-L-rhamnonate <-> Pyruvate + L-Lactaldehyde  (cytosol)

3. L-Rhamnulose-1-phosphate lactaldehyde-lyase (rxn01621), EC 4.1.2.19
   L-Rhamnulose 1-phosphate <-> Glycerone-phosphate + L-Lactaldehyde  (cytosol)

4. L-Rhamnose ketol-isomerase (rxn01761), EC 5.3.1.14
   L-Rhamnose <-> L-Rhamnulose  (cytosol)

5. ATP:L-rhamnulose 1-phosphotransferase (rxn02161), EC 2.7.1.5
   ATP + L-Rhamnulose <-> ADP + L-Rhamnulose 1-phosphate  (cytosol)

6. L-Fucose ketol-isomerase (rxn02263), EC 5.3.1.25
   L-Fucose <-> L-Fuculose  (cytosol)

7. Protein-N(pai)-phosphohistidine:sugar N(pai)-phosphotransferase (rxn06201), EC 2.7.1.69
   H+ + D-Mannose + Protein N-pros-phosphohistidine -> D-mannose-6-phosphate + Protein histidine  (cytosol)

8. D-Mannose 6-phosphate 1,6-phosphomutase (rxn01329), EC 5.4.2.8
   D-mannose-6-phosphate <-> D-Mannose1-phosphate  (cytosol)

9. GTP:alpha-D-mannose-1-phosphate guanylyltransferase (rxn00641), EC 2.7.7.13
   GTP + D-Mannose1-phosphate <-> PPi + GDP-mannose  (cytosol)

10. GDPmannose 4,6-hydro-lyase (rxn00642), EC 4.2.1.47
   GDP-mannose -> H2O + GDP-4-dehydro-D-rhamnose  (cytosol)

11. GDP-L-fucose:NADP+ 4-oxidoreductase (3,5-epimerizing) (rxn03962), EC 1.1.1.271
   NADPH + H+ + GDP-4-dehydro-D-rhamnose -> NADP + GDP-L-fucose  (cytosol)

12. Protein-N(pai)-phosphohistidine:sugar N(pai)-phosphotransferase (rxn06348), EC 2.7.1.69
   H+ + D-Fructose + Protein N-pros-phosphohistidine -> D-fructose-1-phosphate + Protein histidine  (cytosol)

13. ATP:D-fructose-1-phosphate 6-phosphotransferase (rxn01492), EC 2.7.1.56
   ATP + D-fructose-1-phosphate -> ADP + D-fructose-1,6-bisphosphate  (cytosol)

14. D-Fructose 1-phosphate D-glyceraldehyde-3-phosphate-lyase (rxn01870), EC 4.1.2.13
   D-fructose-1-phosphate -> Glycerone-phosphate + D-Glyceraldehyde  (cytosol)